# Cardiolipin Biosynthesis CL(a-13:0/i-14:0/i-13:0/i-24:0)[rac] (PW591805)

Organism: Bos taurus
Category: Metabolic
Propagated by homology from PW398224

## Description
Cardiolipin (CL) is an important component of the inner mitochondrial membrane where it constitutes about 20% of the total lipid composition. It is essential for the optimal function of numerous enzymes that are involved in mitochondrial energy metabolism (Wikipedia). Cardiolipin biosynthesis occurs mainly in the mitochondria, but there also exists an alternative synthesis route for CDP-diacylglycerol that takes place in the endoplasmic reticulum. This second route may supplement this pathway. All membrane-localized enzymes are coloured dark green in the image. First, dihydroxyacetone phosphate (or glycerone phosphate) from glycolysis is used by the cytosolic enzyme glycerol-3-phosphate dehydrogenase [NAD(+)] to synthesize sn-glycerol 3-phosphate. Second, the mitochondrial outer membrane enzyme glycerol-3-phosphate acyltransferase esterifies an acyl-group to the sn-1 position of sn-glycerol 3-phosphate to form 1-acyl-sn-glycerol 3-phosphate (lysophosphatidic acid or LPA). Third, the enzyme 1-acyl-sn-glycerol-3-phosphate acyltransferase converts LPA into phosphatidic acid (PA or 1,2-diacyl-sn-glycerol 3-phosphate) by esterifying an acyl-group to the sn-2 position of the glycerol backbone. PA is then transferred to the inner mitochondrial membrane to continue cardiolipin synthesis. Fourth, magnesium-dependent phosphatidate cytidylyltransferase catalyzes the conversion of PA into CDP-diacylglycerol. Fifth, CDP-diacylglycerol--glycerol-3-phosphate 3-phosphatidyltransferase synthesizes phosphatidylglycerophosphate (PGP). Sixth, phosphatidylglycerophosphatase and protein-tyrosine phosphatase dephosphorylates PGP to form phosphatidylglycerol (PG). Last, cardiolipin synthase catalyzes the synthesis of cardiolipin by transferring a phosphatidyl group from a second CDP-diacylglycerol to PG. It requires a divalent metal cation cofactor.

## Reactions among these elements
1. Dihydroxyacetone phosphate + NADH => Glycerol 3-phosphate + NAD; catalysed by Glycerol-3-phosphate dehydrogenase [NAD(+)], cytoplasmic (GPD1)
2. Anteisotridecanoyl-CoA + Glycerol 3-phosphate => Coenzyme A + LysoPA(a-13:0/0:0); catalysed by Glycerol-3-phosphate acyltransferase
3. LysoPA(a-13:0/0:0) + Isotetradecanoyl-CoA => PA(a-13:0/i-14:0) + Coenzyme A; catalysed by 1-Acyl-sn-glycerol-3-phosphate acyltransferase epsilon
4. Cytidine triphosphate + PA(a-13:0/i-14:0) => Pyrophosphate + CDP-DG(a-13:0/i-14:0); catalysed by Phosphatidate cytidylyltransferase 2
5. CDP-DG(a-13:0/i-14:0) + Glycerol 3-phosphate => PGP(a-13:0/i-14:0) + Cytidine monophosphate; catalysed by CDP-diacylglycerol--glycerol-3-phosphate 3-phosphatidyltransferase, mitochondrial

## Proteins
Glycerol-3-phosphate dehydrogenase [NAD(+)], cytoplasmic (GPD1, Q5EA88); Glycerol-3-phosphate dehydrogenase [NAD(+)], cytoplasmic (GPD1, Q2HJE6); Phosphatidate cytidylyltransferase 2 (CDS2, A0JNC1); CDP-diacylglycerol--glycerol-3-phosphate 3-phosphatidyltransferase, mitochondrial (PGS1, Q2KJ28); Glycerol-3-phosphate acyltransferase; 1-Acyl-sn-glycerol-3-phosphate acyltransferase epsilon; Phosphatidylglycerophosphatase and protein-tyrosine phosphatase 1; Cardiolipin synthase

## Genes in the diagram
GPAM, AGPAT4, PTPMT1, CRLS1

## Metabolites
Anteisotridecanoyl-CoA; CDP-DG(a-13:0/i-14:0); CDP-DG(i-13:0/i-24:0); Coenzyme A; Cytidine monophosphate; Cytidine triphosphate; Dihydroxyacetone phosphate; Glycerol 3-phosphate; Hydrogen Ion; Isotetradecanoyl-CoA; LysoPA(a-13:0/0:0); NAD; NADH; PA(a-13:0/i-14:0); PG(16:0/16:0); PGP(a-13:0/i-14:0); Phosphate; Pyrophosphate; Water